Transport reactions in Homo sapiens (part 6 of 15)
Subsystem of ecModel_batch (SysBioChalmers/EnzymeConstrained_humanModels), a genome-scale metabolic model of Homo sapiens. It holds 3362 reactions and 349 genes.

- glutamine [cytosol] + isoleucine [extracellular] => glutamine [extracellular] + isoleucine [cytosol]. HMR_5499, encoded by SLC7A5.
- glutamine [extracellular] + homoserine [cytosol] + Na+ [extracellular] => glutamine [cytosol] + homoserine [extracellular] + Na+ [cytosol]. HMR_5630, encoded by SLC7A6 or SLC7A5.
- glutamine [cytosol] + Na+ [extracellular] + serine [extracellular] => glutamine [extracellular] + Na+ [cytosol] + serine [cytosol]. HMR_5634, encoded by SLC7A6 or SLC1A5.
- glutamine [extracellular] + isoleucine [cytosol] + Na+ [extracellular] => glutamine [cytosol] + isoleucine [extracellular] + Na+ [cytosol]. HMR_5631, encoded by SLC7A6 or SLC7A5.
- glutamine [cytosol] + methionine [extracellular] + Na+ [extracellular] => glutamine [extracellular] + methionine [cytosol] + Na+ [cytosol]. HMR_5649, encoded by SLC7A6 or SLC7A5.
- glutamine [extracellular] + lysine [cytosol] + Na+ [extracellular] => glutamine [cytosol] + lysine [extracellular] + Na+ [cytosol]. HMR_5837, encoded by SLC7A6.
- glutamine [cytosol] + Na+ [extracellular] + tryptophan [extracellular] => glutamine [extracellular] + Na+ [cytosol] + tryptophan [cytosol]. HMR_5664, encoded by SLC7A6 or SLC7A5.
- glutamine [extracellular] + Na+ [extracellular] + ornithine [cytosol] => glutamine [cytosol] + Na+ [cytosol] + ornithine [extracellular]. HMR_5839, encoded by SLC7A6.
- glutamine [cytosol] + Na+ [extracellular] + phenylalanine [extracellular] => glutamine [extracellular] + Na+ [cytosol] + phenylalanine [cytosol]. HMR_5679, encoded by SLC7A6.
- glutamine [extracellular] + histidine [cytosol] + Na+ [extracellular] => glutamine [cytosol] + histidine [extracellular] + Na+ [cytosol]. HMR_5840, encoded by SLC7A6.
- glutamine [cytosol] + Na+ [extracellular] + tyrosine [extracellular] => glutamine [extracellular] + Na+ [cytosol] + tyrosine [cytosol]. HMR_5694, encoded by SLC7A6.
- citrulline [cytosol] + glutamine [extracellular] + Na+ [extracellular] => citrulline [extracellular] + glutamine [cytosol] + Na+ [cytosol]. HMR_5841, encoded by SLC7A6.
- citrulline [extracellular] => citrulline [cytosol]. (reversible), encoded by SLC7A2.
- citrulline [cytosol] => citrulline [extracellular]. HMR_4849, encoded by SLC7A2.
- citrulline [extracellular] + lysine [cytosol] => citrulline [cytosol] + lysine [extracellular]. (reversible), encoded by SLC7A6 or SLC7A5.
- citrulline [cytosol] + lysine [extracellular] => citrulline [extracellular] + lysine [cytosol]. HMR_5581, encoded by SLC7A6 or SLC7A5.
- citrulline [extracellular] + histidine [cytosol] => citrulline [cytosol] + histidine [extracellular]. (reversible), encoded by SLC7A6 or SLC7A5.
- citrulline [cytosol] + histidine [extracellular] => citrulline [extracellular] + histidine [cytosol]. HMR_5586, encoded by SLC7A6 or SLC7A5.
- histidine [cytosol] => histidine [extracellular]. HMR_5070, encoded by SLC7A2 or SLC7A5 or SLC36A1 or SLC7A1 or SLC43A1 or SLC7A7 or SLC43A2.
- histidine [extracellular] + Na+ [extracellular] => histidine [cytosol] + Na+ [cytosol]. HMR_5333, encoded by SLC38A2 or SLC6A14.
- histidine [cytosol] + lysine [extracellular] => histidine [extracellular] + lysine [cytosol]. HMR_5580, encoded by SLC7A6 or SLC7A5.
- H+ [cytosol] + histidine [extracellular] + Na+ [extracellular] => H+ [extracellular] + histidine [cytosol] + Na+ [cytosol]. HMR_6384, encoded by SLC38A2 or SLC6A14.
- histidine [cytosol] + ornithine [extracellular] => histidine [extracellular] + ornithine [cytosol]. HMR_5585, encoded by SLC7A6 or SLC7A5.
- arginine [cytosol] + histidine [extracellular] + Na+ [extracellular] => arginine [extracellular] + histidine [cytosol] + Na+ [cytosol]. Transport of L-Histidine by Y+Lat1 Or Y+Lat2 Transporters, encoded by (SLC7A6 and SLC3A2) or (SLC7A7 and SLC3A2).
- glycine [extracellular] + histidine [cytosol] + Na+ [extracellular] => glycine [cytosol] + histidine [extracellular] + Na+ [cytosol]. HMR_5830, encoded by SLC7A6.
- glycine [cytosol] + tryptophan [extracellular] => glycine [extracellular] + tryptophan [cytosol]. HMR_5462, encoded by SLC7A5.
- glycine [extracellular] + Na+ [extracellular] + serine [cytosol] => glycine [cytosol] + Na+ [cytosol] + serine [extracellular]. HMR_5589, encoded by SLC7A6 or SLC7A5.
- glycine [cytosol] + leucine [extracellular] => glycine [extracellular] + leucine [cytosol]. HMR_5466, encoded by SLC7A5.
- glycine [extracellular] + methionine [cytosol] + Na+ [extracellular] => glycine [cytosol] + methionine [extracellular] + Na+ [cytosol]. HMR_5590, encoded by SLC7A6 or SLC7A5.
- glycine [cytosol] + proline [extracellular] => glycine [extracellular] + proline [cytosol]. HMR_5467, encoded by SLC7A5.
- glycine [extracellular] + Na+ [extracellular] + tryptophan [cytosol] => glycine [cytosol] + Na+ [cytosol] + tryptophan [extracellular]. HMR_5591, encoded by SLC7A6 or SLC7A5.
- glycine [cytosol] + valine [extracellular] => glycine [extracellular] + valine [cytosol]. HMR_5469, encoded by SLC7A5.
- glycine [extracellular] + Na+ [extracellular] + phenylalanine [cytosol] => glycine [cytosol] + Na+ [cytosol] + phenylalanine [extracellular]. HMR_5592, encoded by SLC7A6 or SLC7A5.
- glycine [cytosol] + threonine [extracellular] => glycine [extracellular] + threonine [cytosol]. HMR_5470, encoded by SLC7A5 or SLC3A2.
- glycine [extracellular] + Na+ [extracellular] + tyrosine [cytosol] => glycine [cytosol] + Na+ [cytosol] + tyrosine [extracellular]. HMR_5593, encoded by SLC7A6 or SLC7A5.
- glycine [cytosol] + homoserine [extracellular] => glycine [extracellular] + homoserine [cytosol]. HMR_5471, encoded by SLC7A5.
- cysteine [cytosol] + glycine [extracellular] + Na+ [extracellular] => cysteine [extracellular] + glycine [cytosol] + Na+ [cytosol]. HMR_5594, encoded by SLC7A6 or SLC7A5.
- cysteine [extracellular] + Na+ [extracellular] + valine [cytosol] => cysteine [cytosol] + Na+ [cytosol] + valine [extracellular]. HMR_5718, encoded by SLC7A6.
- cysteine [cytosol] + isoleucine [extracellular] => cysteine [extracellular] + isoleucine [cytosol]. HMR_5556, encoded by SLC7A5.
- cysteine [extracellular] + Na+ [extracellular] + threonine [cytosol] => cysteine [cytosol] + Na+ [cytosol] + threonine [extracellular]. HMR_5719, encoded by SLC7A6 or SLC1A5 or SLC1A4 or SLC7A11.
- cysteine [cytosol] + Na+ [extracellular] + serine [extracellular] => cysteine [extracellular] + Na+ [cytosol] + serine [cytosol]. HMR_5639, encoded by SLC7A6 or SLC1A5 or SLC1A4.
- cysteine [extracellular] + homoserine [cytosol] + Na+ [extracellular] => cysteine [cytosol] + homoserine [extracellular] + Na+ [cytosol]. HMR_5720, encoded by SLC7A6.
- cysteine [cytosol] + methionine [extracellular] + Na+ [extracellular] => cysteine [extracellular] + methionine [cytosol] + Na+ [cytosol]. HMR_5654, encoded by SLC7A6 or SLC7A5.
- cysteine [extracellular] + isoleucine [cytosol] + Na+ [extracellular] => cysteine [cytosol] + isoleucine [extracellular] + Na+ [cytosol]. HMR_5721, encoded by SLC7A6.
- cysteine [cytosol] + Na+ [extracellular] + tryptophan [extracellular] => cysteine [extracellular] + Na+ [cytosol] + tryptophan [cytosol]. HMR_5669, encoded by SLC7A6 or SLC7A5.
- cysteine [extracellular] + lysine [cytosol] + Na+ [extracellular] => cysteine [cytosol] + lysine [extracellular] + Na+ [cytosol]. HMR_5867, encoded by SLC7A6.
- cysteine [cytosol] + Na+ [extracellular] + phenylalanine [extracellular] => cysteine [extracellular] + Na+ [cytosol] + phenylalanine [cytosol]. HMR_5684, encoded by SLC7A6.
- arginine [cytosol] + cysteine [extracellular] + Na+ [extracellular] => arginine [extracellular] + cysteine [cytosol] + Na+ [cytosol]. HMR_5868, encoded by SLC7A6.
- cysteine [cytosol] + Na+ [extracellular] + tyrosine [extracellular] => cysteine [extracellular] + Na+ [cytosol] + tyrosine [cytosol]. HMR_5699, encoded by SLC7A6.
- cysteine [extracellular] + Na+ [extracellular] + ornithine [cytosol] => cysteine [cytosol] + Na+ [cytosol] + ornithine [extracellular]. HMR_5869, encoded by SLC7A6.
- cysteine [cytosol] + leucine [extracellular] + Na+ [extracellular] => cysteine [extracellular] + leucine [cytosol] + Na+ [cytosol]. HMR_5730, encoded by SLC7A6.
- cysteine [extracellular] + histidine [cytosol] + Na+ [extracellular] => cysteine [cytosol] + histidine [extracellular] + Na+ [cytosol]. HMR_5870, encoded by SLC7A6.
- cysteine [cytosol] + Na+ [extracellular] + proline [extracellular] => cysteine [extracellular] + Na+ [cytosol] + proline [cytosol]. HMR_5745, encoded by SLC7A6.
- citrulline [cytosol] + cysteine [extracellular] + Na+ [extracellular] => citrulline [extracellular] + cysteine [cytosol] + Na+ [cytosol]. HMR_5871, encoded by SLC7A6.
- cysteine [cytosol] + Na+ [extracellular] + valine [extracellular] => cysteine [extracellular] + Na+ [cytosol] + valine [cytosol]. HMR_5775, encoded by SLC7A6.
- cysteine [extracellular] + Na+ [extracellular] => cysteine [cytosol] + Na+ [cytosol]. HMR_6377, encoded by SLC6A15 or SLC1A5 or SLC1A4 or SLC6A14.
- cysteine [cytosol] + Na+ [extracellular] + threonine [extracellular] => cysteine [extracellular] + Na+ [cytosol] + threonine [cytosol]. HMR_5790, encoded by SLC7A6 or SLC1A5 or SLC1A4.
- cysteine [extracellular] + H+ [cytosol] + Na+ [extracellular] => cysteine [cytosol] + H+ [extracellular] + Na+ [cytosol]. Transport of L-Cysteine with Symport of Sodium And Antiport of Proton by Snat5 Transporter, encoded by SLC38A5.
- cysteine [cytosol] + homoserine [extracellular] + Na+ [extracellular] => cysteine [extracellular] + homoserine [cytosol] + Na+ [cytosol]. HMR_5805, encoded by SLC7A6.
- cysteine [extracellular] + glycine [cytosol] => cysteine [cytosol] + glycine [extracellular]. (reversible), encoded by SLC7A5.
- cysteine [cytosol] + isoleucine [extracellular] + Na+ [extracellular] => cysteine [extracellular] + isoleucine [cytosol] + Na+ [cytosol]. HMR_5820, encoded by SLC7A6.
- cysteine [extracellular] + glutamine [cytosol] => cysteine [cytosol] + glutamine [extracellular]. (reversible), encoded by SLC7A5 and SLC3A2.
- alanine [extracellular] + cysteine [cytosol] => alanine [cytosol] + cysteine [extracellular]. (reversible), encoded by SLC7A5.
- cysteine [extracellular] + serine [cytosol] => cysteine [cytosol] + serine [extracellular]. (reversible), encoded by SLC7A5.
- asparagine [extracellular] + cysteine [cytosol] => asparagine [cytosol] + cysteine [extracellular]. (reversible), encoded by SLC7A5.
- cysteine [extracellular] + methionine [cytosol] => cysteine [cytosol] + methionine [extracellular]. (reversible), encoded by SLC7A5.
- cysteine [cytosol] + H+ [extracellular] + Na+ [cytosol] => cysteine [extracellular] + H+ [cytosol] + Na+ [extracellular]. Transport of L-Cysteine with Symport of Sodium And Antiport of Proton by Snat5 Transporter (reversible), encoded by SLC38A5.
- cysteine [extracellular] + tryptophan [cytosol] => cysteine [cytosol] + tryptophan [extracellular]. (reversible), encoded by SLC7A5.
- methionine [cytosol] + tryptophan [extracellular] => methionine [extracellular] + tryptophan [cytosol]. HMR_5512, encoded by SLC7A5.
- methionine [extracellular] + Na+ [extracellular] => methionine [cytosol] + Na+ [cytosol]. HMR_5324, encoded by SLC6A15 or SLC38A1 or SLC38A2 or SLC22A5 or SLC6A14.
- methionine [cytosol] => methionine [extracellular]. HMR_5073, encoded by SLC7A2 or SLC7A5 or SLC36A1 or SLC7A1 or SLC43A1 or SLC7A7 or SLC43A2.
- leucine [cytosol] + methionine [extracellular] => leucine [extracellular] + methionine [cytosol]. HMR_5516, encoded by SLC7A5 and SLC3A2.
- leucine [extracellular] + Na+ [extracellular] => leucine [cytosol] + Na+ [cytosol]. HMR_5315, encoded by SLC7A2 or SLC6A15 or SLC38A1 or SLC38A2 or SLC7A1 or SLC3A2 or SLC6A14.
- leucine [cytosol] => leucine [extracellular]. HMR_5085, encoded by SLC7A2 or SLC7A5 or SLC36A1 or SLC7A1 or SLC43A1 or SLC7A7 or SLC43A2.
- homoserine [cytosol] + leucine [extracellular] => homoserine [extracellular] + leucine [cytosol]. HMR_5561, encoded by SLC7A5.
- glycine [cytosol] + homoserine [extracellular] + Na+ [extracellular] => glycine [extracellular] + homoserine [cytosol] + Na+ [cytosol]. HMR_5797, encoded by SLC7A6.
- glycine [extracellular] + leucine [cytosol] + Na+ [extracellular] => glycine [cytosol] + leucine [extracellular] + Na+ [cytosol]. HMR_5595, encoded by SLC7A6 or SLC7A5.
- glycine [cytosol] + isoleucine [extracellular] => glycine [extracellular] + isoleucine [cytosol]. HMR_5472, encoded by SLC7A5.
- glycine [extracellular] + Na+ [extracellular] + proline [cytosol] => glycine [cytosol] + Na+ [cytosol] + proline [extracellular]. HMR_5596, encoded by SLC7A6 or SLC7A5.
- glycine [cytosol] + Na+ [extracellular] + serine [extracellular] => glycine [extracellular] + Na+ [cytosol] + serine [cytosol]. HMR_5632, encoded by SLC7A6 or SLC7A5.
- glycine [extracellular] + Na+ [extracellular] + valine [cytosol] => glycine [cytosol] + Na+ [cytosol] + valine [extracellular]. HMR_5598, encoded by SLC7A6 or SLC7A5.
- glycine [cytosol] + methionine [extracellular] + Na+ [extracellular] => glycine [extracellular] + methionine [cytosol] + Na+ [cytosol]. HMR_5647, encoded by SLC7A6 or SLC7A5.
- glycine [extracellular] + Na+ [extracellular] + threonine [cytosol] => glycine [cytosol] + Na+ [cytosol] + threonine [extracellular]. HMR_5599, encoded by SLC7A6 or SLC7A5.
- glycine [cytosol] + Na+ [extracellular] + tryptophan [extracellular] => glycine [extracellular] + Na+ [cytosol] + tryptophan [cytosol]. HMR_5662, encoded by SLC7A6 or SLC7A5.
- glycine [extracellular] + homoserine [cytosol] + Na+ [extracellular] => glycine [cytosol] + homoserine [extracellular] + Na+ [cytosol]. HMR_5600, encoded by SLC7A6 or SLC7A5.
- glycine [cytosol] + Na+ [extracellular] + phenylalanine [extracellular] => glycine [extracellular] + Na+ [cytosol] + phenylalanine [cytosol]. HMR_5677, encoded by SLC7A6.
- glycine [extracellular] + isoleucine [cytosol] + Na+ [extracellular] => glycine [cytosol] + isoleucine [extracellular] + Na+ [cytosol]. HMR_5601, encoded by SLC7A6 or SLC7A5.
- glycine [cytosol] + Na+ [extracellular] + tyrosine [extracellular] => glycine [extracellular] + Na+ [cytosol] + tyrosine [cytosol]. HMR_5692, encoded by SLC7A6.
- glycine [extracellular] + lysine [cytosol] + Na+ [extracellular] => glycine [cytosol] + lysine [extracellular] + Na+ [cytosol]. HMR_5827, encoded by SLC7A6.
- glycine [cytosol] + leucine [extracellular] + Na+ [extracellular] => glycine [extracellular] + leucine [cytosol] + Na+ [cytosol]. HMR_5722, encoded by SLC7A6.
- glycine [extracellular] + Na+ [extracellular] + ornithine [cytosol] => glycine [cytosol] + Na+ [cytosol] + ornithine [extracellular]. HMR_5829, encoded by SLC7A6.
- glycine [cytosol] + Na+ [extracellular] + proline [extracellular] => glycine [extracellular] + Na+ [cytosol] + proline [cytosol]. HMR_5737, encoded by SLC7A6.
- citrulline [cytosol] + glycine [extracellular] + Na+ [extracellular] => citrulline [extracellular] + glycine [cytosol] + Na+ [cytosol]. HMR_5831, encoded by SLC7A6.
- glycine [cytosol] + Na+ [extracellular] + valine [extracellular] => glycine [extracellular] + Na+ [cytosol] + valine [cytosol]. HMR_5767, encoded by SLC7A6.
- glycine [extracellular] + H+ [extracellular] => glycine [cytosol] + H+ [cytosol]. HMR_6371, encoded by SLC36A1 or SLC36A4.
- glycine [cytosol] + Na+ [extracellular] + threonine [extracellular] => glycine [extracellular] + Na+ [cytosol] + threonine [cytosol]. HMR_5782, encoded by SLC7A6.
- glycine [extracellular] + serine [cytosol] => glycine [cytosol] + serine [extracellular]. (reversible), encoded by SLC7A5 or SLC3A2.
- glycine [cytosol] + isoleucine [extracellular] + Na+ [extracellular] => glycine [extracellular] + isoleucine [cytosol] + Na+ [cytosol]. HMR_5812, encoded by SLC7A6.
- glycine [extracellular] + methionine [cytosol] => glycine [cytosol] + methionine [extracellular]. (reversible), encoded by SLC7A5.
- glutamine [extracellular] + glycine [cytosol] => glutamine [cytosol] + glycine [extracellular]. (reversible), encoded by SLC7A5.
- glutamine [cytosol] + leucine [extracellular] + Na+ [extracellular] => glutamine [extracellular] + leucine [cytosol] + Na+ [cytosol]. HMR_5724, encoded by SLC7A6.
- glutamine [extracellular] + H+ [cytosol] + Na+ [extracellular] => glutamine [cytosol] + H+ [extracellular] + Na+ [cytosol]. HMR_6380, encoded by SLC38A1 or SLC38A2 or SLC6A14.
- glutamine [cytosol] + Na+ [extracellular] + proline [extracellular] => glutamine [extracellular] + Na+ [cytosol] + proline [cytosol]. HMR_5739, encoded by SLC7A6.
- arginine [cytosol] + glutamine [extracellular] + H+ [extracellular] => arginine [extracellular] + glutamine [cytosol] + H+ [cytosol]. Transport of Glutamine by Y+Lat1 Or Y+Lat2 with Symporter of H, encoded by (SLC7A6 and SLC3A2) or (SLC7A7 and SLC3A2).
- glutamine [cytosol] + Na+ [extracellular] + valine [extracellular] => glutamine [extracellular] + Na+ [cytosol] + valine [cytosol]. HMR_5769, encoded by SLC7A6.
- glutamine [extracellular] => glutamine [cytosol]. (reversible), encoded by SLC7A2 or SLC7A5 or SLC36A1 or SLC7A1 or SLC43A1 or SLC7A7 or SLC43A2.
- glutamine [cytosol] + Na+ [extracellular] + threonine [extracellular] => glutamine [extracellular] + Na+ [cytosol] + threonine [cytosol]. HMR_5784, encoded by SLC7A6 or SLC1A5.
- glutamine [extracellular] + serine [cytosol] => glutamine [cytosol] + serine [extracellular]. (reversible), encoded by SLC7A5 or SLC3A2.
- glutamine [cytosol] + homoserine [extracellular] + Na+ [extracellular] => glutamine [extracellular] + homoserine [cytosol] + Na+ [cytosol]. HMR_5799, encoded by SLC7A6.
- glutamine [extracellular] + methionine [cytosol] => glutamine [cytosol] + methionine [extracellular]. (reversible), encoded by SLC7A5.
- glutamine [cytosol] + isoleucine [extracellular] + Na+ [extracellular] => glutamine [extracellular] + isoleucine [cytosol] + Na+ [cytosol]. HMR_5814, encoded by SLC7A6.
- glutamine [extracellular] + tryptophan [cytosol] => glutamine [cytosol] + tryptophan [extracellular]. (reversible), encoded by SLC7A5.
- phenylalanine [cytosol] + tryptophan [extracellular] => phenylalanine [extracellular] + tryptophan [cytosol]. HMR_5523, encoded by SLC7A5.
- methionine [cytosol] + phenylalanine [extracellular] => methionine [extracellular] + phenylalanine [cytosol]. HMR_5513, encoded by SLC7A5.
- homoserine [cytosol] + methionine [extracellular] => homoserine [extracellular] + methionine [cytosol]. HMR_5521, encoded by SLC7A5.
- homoserine [extracellular] + Na+ [extracellular] + serine [cytosol] => homoserine [cytosol] + Na+ [cytosol] + serine [extracellular]. HMR_5800, encoded by SLC7A6.
- homoserine [cytosol] => homoserine [extracellular]. HMR_5441, encoded by SLC43A1.
- homoserine [extracellular] + methionine [cytosol] + Na+ [extracellular] => homoserine [cytosol] + methionine [extracellular] + Na+ [cytosol]. HMR_5801, encoded by SLC7A6.
- homoserine [cytosol] + serine [extracellular] => homoserine [extracellular] + serine [cytosol]. HMR_5510, encoded by SLC7A5.
- homoserine [extracellular] + Na+ [extracellular] + tryptophan [cytosol] => homoserine [cytosol] + Na+ [cytosol] + tryptophan [extracellular]. HMR_5802, encoded by SLC7A6.
- homoserine [cytosol] + tryptophan [extracellular] => homoserine [extracellular] + tryptophan [cytosol]. HMR_5531, encoded by SLC7A5 or ABCA1.
- homoserine [extracellular] + Na+ [extracellular] + phenylalanine [cytosol] => homoserine [cytosol] + Na+ [cytosol] + phenylalanine [extracellular]. HMR_5803, encoded by SLC7A6.
- homoserine [cytosol] + phenylalanine [extracellular] => homoserine [extracellular] + phenylalanine [cytosol]. HMR_5540, encoded by SLC7A5 or ABCA1.
- homoserine [extracellular] + Na+ [extracellular] + tyrosine [cytosol] => homoserine [cytosol] + Na+ [cytosol] + tyrosine [extracellular]. HMR_5804, encoded by SLC7A6.
- homoserine [cytosol] + tyrosine [extracellular] => homoserine [extracellular] + tyrosine [cytosol]. HMR_5548, encoded by SLC7A5.
- homoserine [extracellular] + leucine [cytosol] + Na+ [extracellular] => homoserine [cytosol] + leucine [extracellular] + Na+ [cytosol]. HMR_5806, encoded by SLC7A6.
- homoserine [cytosol] + proline [extracellular] => homoserine [extracellular] + proline [cytosol]. HMR_5566, encoded by SLC7A5.
- homoserine [extracellular] + Na+ [extracellular] + proline [cytosol] => homoserine [cytosol] + Na+ [cytosol] + proline [extracellular]. HMR_5807, encoded by SLC7A6.
- homoserine [cytosol] + valine [extracellular] => homoserine [extracellular] + valine [cytosol]. HMR_5573, encoded by SLC7A5.
- homoserine [extracellular] + Na+ [extracellular] + valine [cytosol] => homoserine [cytosol] + Na+ [cytosol] + valine [extracellular]. HMR_5809, encoded by SLC7A6.
- homoserine [cytosol] + threonine [extracellular] => homoserine [extracellular] + threonine [cytosol]. HMR_5575, encoded by SLC7A5.
- homoserine [extracellular] + Na+ [extracellular] + threonine [cytosol] => homoserine [cytosol] + Na+ [cytosol] + threonine [extracellular]. HMR_5810, encoded by SLC7A6.
- homoserine [cytosol] + isoleucine [extracellular] => homoserine [extracellular] + isoleucine [cytosol]. HMR_5577, encoded by SLC7A5.
- homoserine [extracellular] + isoleucine [cytosol] + Na+ [extracellular] => homoserine [cytosol] + isoleucine [extracellular] + Na+ [cytosol]. HMR_5811, encoded by SLC7A6.
- homoserine [cytosol] + Na+ [extracellular] + serine [extracellular] => homoserine [extracellular] + Na+ [cytosol] + serine [cytosol]. HMR_5645, encoded by SLC7A6 or SLC7A5.
- homoserine [extracellular] + lysine [cytosol] + Na+ [extracellular] => homoserine [cytosol] + lysine [extracellular] + Na+ [cytosol]. HMR_5897, encoded by SLC7A6.
- homoserine [cytosol] + methionine [extracellular] + Na+ [extracellular] => homoserine [extracellular] + methionine [cytosol] + Na+ [cytosol]. HMR_5660, encoded by SLC7A6 or SLC7A5.
- arginine [cytosol] + homoserine [extracellular] + Na+ [extracellular] => arginine [extracellular] + homoserine [cytosol] + Na+ [cytosol]. HMR_5898, encoded by SLC7A6.
- homoserine [cytosol] + Na+ [extracellular] + tryptophan [extracellular] => homoserine [extracellular] + Na+ [cytosol] + tryptophan [cytosol]. HMR_5675, encoded by SLC7A6 or SLC7A5.
- homoserine [extracellular] + Na+ [extracellular] + ornithine [cytosol] => homoserine [cytosol] + Na+ [cytosol] + ornithine [extracellular]. HMR_5899, encoded by SLC7A6.
- homoserine [cytosol] + Na+ [extracellular] + phenylalanine [extracellular] => homoserine [extracellular] + Na+ [cytosol] + phenylalanine [cytosol]. HMR_5690, encoded by SLC7A6.
- histidine [cytosol] + homoserine [extracellular] + Na+ [extracellular] => histidine [extracellular] + homoserine [cytosol] + Na+ [cytosol]. HMR_5900, encoded by SLC7A6.
- arginine [cytosol] + H+ [extracellular] + histidine [extracellular] => arginine [extracellular] + H+ [cytosol] + histidine [cytosol]. Transport of Histidine by Y+Lat1 Or Y+Lat2 with Symporter of H, encoded by (SLC7A6 and SLC3A2) or (SLC7A7 and SLC3A2).
- histidine [cytosol] + Na+ [extracellular] + serine [extracellular] => histidine [extracellular] + Na+ [cytosol] + serine [cytosol]. HMR_5845, encoded by SLC7A6.
- histidine [extracellular] => histidine [cytosol]. (reversible), encoded by SLC7A2 or SLC7A5 or SLC36A1 or SLC7A1 or SLC43A1 or SLC7A7 or SLC43A2.
- histidine [cytosol] + methionine [extracellular] + Na+ [extracellular] => histidine [extracellular] + methionine [cytosol] + Na+ [cytosol]. HMR_5850, encoded by SLC7A6.
- histidine [extracellular] + lysine [cytosol] => histidine [cytosol] + lysine [extracellular]. (reversible), encoded by SLC7A6 or SLC7A5.
- histidine [cytosol] + Na+ [extracellular] + tryptophan [extracellular] => histidine [extracellular] + Na+ [cytosol] + tryptophan [cytosol]. HMR_5855, encoded by SLC7A6.
- histidine [extracellular] + ornithine [cytosol] => histidine [cytosol] + ornithine [extracellular]. (reversible), encoded by SLC7A6 or SLC7A5.
- histidine [cytosol] + Na+ [extracellular] + phenylalanine [extracellular] => histidine [extracellular] + Na+ [cytosol] + phenylalanine [cytosol]. HMR_5860, encoded by SLC7A6.
- phenylalanine [cytosol] + serine [extracellular] => phenylalanine [extracellular] + serine [cytosol]. HMR_5502, encoded by SLC7A5.
- leucine [cytosol] + phenylalanine [extracellular] => leucine [extracellular] + phenylalanine [cytosol]. HMR_5535, encoded by SLC7A5 or ABCA1.
- isoleucine [cytosol] + leucine [extracellular] => isoleucine [extracellular] + leucine [cytosol]. HMR_5562, encoded by SLC7A5.
- isoleucine [extracellular] + Na+ [extracellular] => isoleucine [cytosol] + Na+ [cytosol]. HMR_5316, encoded by SLC6A15 or SLC6A14.
- isoleucine [cytosol] => isoleucine [extracellular]. HMR_5092, encoded by SLC7A2 or SLC7A5 or SLC36A1 or SLC7A1 or SLC43A1 or SLC7A7 or SLC43A2.
- isoleucine [extracellular] + Na+ [extracellular] + serine [cytosol] => isoleucine [cytosol] + Na+ [cytosol] + serine [extracellular]. HMR_5815, encoded by SLC7A6.
- isoleucine [cytosol] + serine [extracellular] => isoleucine [extracellular] + serine [cytosol]. HMR_5511, encoded by SLC7A5.
- isoleucine [extracellular] + methionine [cytosol] + Na+ [extracellular] => isoleucine [cytosol] + methionine [extracellular] + Na+ [cytosol]. HMR_5816, encoded by SLC7A6.
- isoleucine [cytosol] + methionine [extracellular] => isoleucine [extracellular] + methionine [cytosol]. HMR_5522, encoded by SLC7A5.
- isoleucine [extracellular] + Na+ [extracellular] + tryptophan [cytosol] => isoleucine [cytosol] + Na+ [cytosol] + tryptophan [extracellular]. HMR_5817, encoded by SLC7A6.
- isoleucine [cytosol] + tryptophan [extracellular] => isoleucine [extracellular] + tryptophan [cytosol]. HMR_5532, encoded by SLC7A5 or ABCA1.
- isoleucine [extracellular] + Na+ [extracellular] + phenylalanine [cytosol] => isoleucine [cytosol] + Na+ [cytosol] + phenylalanine [extracellular]. HMR_5818, encoded by SLC7A6.
- isoleucine [cytosol] + phenylalanine [extracellular] => isoleucine [extracellular] + phenylalanine [cytosol]. HMR_5541, encoded by SLC7A5 or ABCA1.
- isoleucine [extracellular] + Na+ [extracellular] + tyrosine [cytosol] => isoleucine [cytosol] + Na+ [cytosol] + tyrosine [extracellular]. HMR_5819, encoded by SLC7A6.
- isoleucine [cytosol] + tyrosine [extracellular] => isoleucine [extracellular] + tyrosine [cytosol]. HMR_5549, encoded by SLC7A5.
- isoleucine [extracellular] + leucine [cytosol] + Na+ [extracellular] => isoleucine [cytosol] + leucine [extracellular] + Na+ [cytosol]. HMR_5821, encoded by SLC7A6.
- isoleucine [cytosol] + proline [extracellular] => isoleucine [extracellular] + proline [cytosol]. HMR_5567, encoded by SLC7A5.
- isoleucine [extracellular] + Na+ [extracellular] + proline [cytosol] => isoleucine [cytosol] + Na+ [cytosol] + proline [extracellular]. HMR_5822, encoded by SLC7A6.
- isoleucine [cytosol] + valine [extracellular] => isoleucine [extracellular] + valine [cytosol]. HMR_5574, encoded by SLC7A5.
- isoleucine [extracellular] + Na+ [extracellular] + valine [cytosol] => isoleucine [cytosol] + Na+ [cytosol] + valine [extracellular]. HMR_5824, encoded by SLC7A6.
- isoleucine [cytosol] + threonine [extracellular] => isoleucine [extracellular] + threonine [cytosol]. HMR_5576, encoded by SLC7A5.
- isoleucine [extracellular] + Na+ [extracellular] + threonine [cytosol] => isoleucine [cytosol] + Na+ [cytosol] + threonine [extracellular]. HMR_5825, encoded by SLC7A6.
- isoleucine [cytosol] + Na+ [extracellular] + serine [extracellular] => isoleucine [extracellular] + Na+ [cytosol] + serine [cytosol]. HMR_5646, encoded by SLC7A6 or SLC7A5.
- homoserine [cytosol] + isoleucine [extracellular] + Na+ [extracellular] => homoserine [extracellular] + isoleucine [cytosol] + Na+ [cytosol]. HMR_5826, encoded by SLC7A6.
- citrulline [cytosol] + homoserine [extracellular] + Na+ [extracellular] => citrulline [extracellular] + homoserine [cytosol] + Na+ [cytosol]. HMR_5901, encoded by SLC7A6.
- homoserine [cytosol] + Na+ [extracellular] + tyrosine [extracellular] => homoserine [extracellular] + Na+ [cytosol] + tyrosine [cytosol]. HMR_5705, encoded by SLC7A6.
- homoserine [extracellular] + Na+ [extracellular] => homoserine [cytosol] + Na+ [cytosol]. HMR_6379, encoded by SLC7A2 or SLC7A1.
- homoserine [cytosol] + leucine [extracellular] + Na+ [extracellular] => homoserine [extracellular] + leucine [cytosol] + Na+ [cytosol]. HMR_5735, encoded by SLC7A6.
- H+ [cytosol] + homoserine [extracellular] + Na+ [extracellular] => H+ [extracellular] + homoserine [cytosol] + Na+ [cytosol]. HMR_6383, encoded by SLC7A2 or SLC7A1.
- homoserine [cytosol] + Na+ [extracellular] + proline [extracellular] => homoserine [extracellular] + Na+ [cytosol] + proline [cytosol]. HMR_5750, encoded by SLC7A6.
- homoserine [extracellular] => homoserine [cytosol]. (reversible), encoded by SLC43A1.
- homoserine [cytosol] + Na+ [extracellular] + valine [extracellular] => homoserine [extracellular] + Na+ [cytosol] + valine [cytosol]. HMR_5780, encoded by SLC7A6.
- homoserine [extracellular] + serine [cytosol] => homoserine [cytosol] + serine [extracellular]. (reversible), encoded by SLC7A5.
- homoserine [cytosol] + Na+ [extracellular] + threonine [extracellular] => homoserine [extracellular] + Na+ [cytosol] + threonine [cytosol]. HMR_5795, encoded by SLC7A6.
- homoserine [extracellular] + methionine [cytosol] => homoserine [cytosol] + methionine [extracellular]. (reversible), encoded by SLC7A5.
- glycine [extracellular] + homoserine [cytosol] => glycine [cytosol] + homoserine [extracellular]. (reversible), encoded by SLC7A5.
- glycine [cytosol] + H+ [cytosol] => glycine [lysosome] + H+ [lysosome]. Transport of Glycine   via Proton Symport, Reversible, Lysosomal (reversible) (EC 2.7.1.31), encoded by SLC36A1.
- glycine [lysosome] => glycine [cytosol]. HMR_5053, encoded by SLC36A1.
- 2 glycine [cytosol] + 4.4803e-06 prot_Q96KP4 [extracellular] => H2O [cytosol] + Glycyl-Glycine [cytosol]. Hydrolysis of Glycylycine for Uptake (reversible) (No1), encoded by CNDP2.
- H2O [cytosol] + Glycyl-Glycine [cytosol] + 4.4803e-06 prot_Q96KP4 [extracellular] => 2 glycine [cytosol]. Hydrolysis of Glycylycine for Uptake (No1), encoded by CNDP2.
- glycine [cytosol] + sarcosine [cytosol] + 6.6677e-06 prot_O14773 [extracellular] => H2O [cytosol] + Glycylsarcosine [cytosol]. Hydrolysis of Glycylsarcosine for Uptake (reversible) (No1), encoded by TPP1.
- H2O [cytosol] + Glycylsarcosine [cytosol] + 6.6677e-06 prot_O14773 [extracellular] => glycine [cytosol] + sarcosine [cytosol]. Hydrolysis of Glycylsarcosine for Uptake (No1), encoded by TPP1.
- glycine [cytosol] + proline [cytosol] + 4.067e-07 prot_P12955 [extracellular] => H2O [cytosol] + L-Prolinylglycine [cytosol]. Hydrolysis of Glycylproline (reversible) (No1), encoded by PEPD.
- H2O [cytosol] + L-Prolinylglycine [cytosol] + 4.067e-07 prot_P12955 [extracellular] => glycine [cytosol] + proline [cytosol]. Hydrolysis of Glycylproline (No1), encoded by PEPD.
- glycine [cytosol] + leucine [cytosol] + 4.4803e-06 prot_Q96KP4 [extracellular] => H2O [cytosol] + Glycylleucine [cytosol]. Hydrolysis of Glycylleucine (reversible) (No1), encoded by CNDP2.
- H2O [cytosol] + Glycylleucine [cytosol] + 4.4803e-06 prot_Q96KP4 [extracellular] => glycine [cytosol] + leucine [cytosol]. Hydrolysis of Glycylleucine (No1), encoded by CNDP2.
- glycine [cytosol] + proline [cytosol] + 4.067e-07 prot_P12955 [extracellular] => H2O [cytosol] + Glycylproline [cytosol]. Hydrolysis of Prolylglycine (reversible) (No1), encoded by PEPD.
- H2O [cytosol] + Glycylproline [cytosol] + 4.067e-07 prot_P12955 [extracellular] => glycine [cytosol] + proline [cytosol]. Hydrolysis of Prolylglycine (No1), encoded by PEPD.
- proline [cytosol] => proline [extracellular]. HMR_5087, encoded by SLC7A2 or SLC7A5 or SLC36A1 or SLC7A1 or SLC43A1 or SLC7A7 or SLC43A2.
- Na+ [extracellular] + proline [extracellular] => Na+ [cytosol] + proline [cytosol]. HMR_5322, encoded by SLC6A15 or SLC38A1 or SLC38A2.
- proline [cytosol] + serine [extracellular] => proline [extracellular] + serine [cytosol]. HMR_5506, encoded by SLC7A5.
- methionine [cytosol] + proline [extracellular] => methionine [extracellular] + proline [cytosol]. HMR_5517, encoded by SLC7A5.
- methionine [extracellular] + Na+ [extracellular] + serine [cytosol] => methionine [cytosol] + Na+ [cytosol] + serine [extracellular]. HMR_5650, encoded by SLC7A6 or SLC7A5.
- methionine [cytosol] + serine [extracellular] => methionine [extracellular] + serine [cytosol]. HMR_5500, encoded by SLC7A5.
- methionine [extracellular] + Na+ [extracellular] + tryptophan [cytosol] => methionine [cytosol] + Na+ [cytosol] + tryptophan [extracellular]. HMR_5651, encoded by SLC7A6 or SLC7A5.
- methionine [cytosol] + tyrosine [extracellular] => methionine [extracellular] + tyrosine [cytosol]. HMR_5514, encoded by SLC7A5.
- methionine [extracellular] + Na+ [extracellular] + phenylalanine [cytosol] => methionine [cytosol] + Na+ [cytosol] + phenylalanine [extracellular]. HMR_5652, encoded by SLC7A6 or SLC7A5.
- methionine [cytosol] + valine [extracellular] => methionine [extracellular] + valine [cytosol]. HMR_5519, encoded by SLC7A5.
- methionine [extracellular] + Na+ [extracellular] + tyrosine [cytosol] => methionine [cytosol] + Na+ [cytosol] + tyrosine [extracellular]. HMR_5653, encoded by SLC7A6 or SLC7A5.
- methionine [cytosol] + threonine [extracellular] => methionine [extracellular] + threonine [cytosol]. HMR_5520, encoded by SLC7A5.
- leucine [cytosol] + methionine [extracellular] + Na+ [extracellular] => leucine [extracellular] + methionine [cytosol] + Na+ [cytosol]. HMR_5655, encoded by SLC7A6 or SLC7A5.
- leucine [extracellular] + Na+ [extracellular] + serine [cytosol] => leucine [cytosol] + Na+ [cytosol] + serine [extracellular]. HMR_5725, encoded by SLC7A6.
- leucine [cytosol] + serine [extracellular] => leucine [extracellular] + serine [cytosol]. HMR_5505, encoded by SLC7A5.
- leucine [extracellular] + methionine [cytosol] + Na+ [extracellular] => leucine [cytosol] + methionine [extracellular] + Na+ [cytosol]. HMR_5726, encoded by SLC7A6.
- leucine [cytosol] + tryptophan [extracellular] => leucine [extracellular] + tryptophan [cytosol]. HMR_5526, encoded by SLC7A5.
- leucine [extracellular] + Na+ [extracellular] + tryptophan [cytosol] => leucine [cytosol] + Na+ [cytosol] + tryptophan [extracellular]. HMR_5727, encoded by SLC7A6.
- leucine [cytosol] + tyrosine [extracellular] => leucine [extracellular] + tyrosine [cytosol]. HMR_5543, encoded by SLC7A5.
- leucine [extracellular] + Na+ [extracellular] + phenylalanine [cytosol] => leucine [cytosol] + Na+ [cytosol] + phenylalanine [extracellular]. HMR_5728, encoded by SLC7A6.
- leucine [cytosol] + proline [extracellular] => leucine [extracellular] + proline [cytosol]. HMR_5557, encoded by SLC7A5.
- leucine [extracellular] + Na+ [extracellular] + tyrosine [cytosol] => leucine [cytosol] + Na+ [cytosol] + tyrosine [extracellular]. HMR_5729, encoded by SLC7A6.
- leucine [cytosol] + valine [extracellular] => leucine [extracellular] + valine [cytosol]. HMR_5559, encoded by SLC7A5.
- leucine [extracellular] + Na+ [extracellular] + proline [cytosol] => leucine [cytosol] + Na+ [cytosol] + proline [extracellular]. HMR_5731, encoded by SLC7A6.
- leucine [cytosol] + threonine [extracellular] => leucine [extracellular] + threonine [cytosol]. HMR_5560, encoded by SLC7A5.
- leucine [extracellular] + Na+ [extracellular] + valine [cytosol] => leucine [cytosol] + Na+ [cytosol] + valine [extracellular]. HMR_5733, encoded by SLC7A6.
- leucine [cytosol] + Na+ [extracellular] + serine [extracellular] => leucine [extracellular] + Na+ [cytosol] + serine [cytosol]. HMR_5640, encoded by SLC7A6 or SLC7A5.
- leucine [extracellular] + Na+ [extracellular] + threonine [cytosol] => leucine [cytosol] + Na+ [cytosol] + threonine [extracellular]. HMR_5734, encoded by SLC7A6.
- leucine [cytosol] + Na+ [extracellular] + tryptophan [extracellular] => leucine [extracellular] + Na+ [cytosol] + tryptophan [cytosol]. HMR_5670, encoded by SLC7A6 or SLC7A5.